Nucleotide metabolism - Phocoena phocoena (harbor porpoise)
KEGG pathway pphc01232
Organism: Phocoena phocoena (harbor porpoise) (Eukaryotes > Animals > Mammals > Artiodactyla)
Genes are placed on KEGG's reference pathway by orthology. The organism may not use every step.
Only part of this genome's gene assignments is listed here.
Class: Pathway map

## Deoxyribonucleotide biosynthesis, ADP/GDP/CDP/UDP => dATP/dGTP/dCTP/dUTP (module M00053, complete in this genome)
Step 1: ADP => dADP. dADP + Thioredoxin disulfide + H2O <=> Thioredoxin + ADP (R02017, EC 1.17.4.1). Catalysed by ribonucleoside-diphosphate reductase subunit M1: RRM1 (136127645); ribonucleoside-diphosphate reductase subunit M2: 136125897, RRM2 (136133752), RRM2B (136136978).
Step 2: dADP <=> dATP. ATP + dADP <=> ADP + dATP (R01137, EC 2.7.4.6). Catalysed by nucleoside-diphosphate kinase: NME6 (136129479), NME4 (136134499), NME3 (136134502), 136138153, NME1 (136138154), NME7 (136139026); adenylate/nucleoside-diphosphate kinase: AK9 (136132067).
Step 3: New starting compound: GDP => dGDP. dGDP + Thioredoxin disulfide + H2O <=> GDP + Thioredoxin (R02019, EC 1.17.4.1). Catalysed by ribonucleoside-diphosphate reductase subunit M1: RRM1; ribonucleoside-diphosphate reductase subunit M2: 136125897, RRM2, RRM2B.
Step 4: dGDP <=> dGTP. ATP + dGDP <=> ADP + dGTP (R01857, EC 2.7.4.6). Catalysed by nucleoside-diphosphate kinase: NME6, NME4, NME3, 136138153, NME1, NME7; adenylate/nucleoside-diphosphate kinase: AK9.
Step 5: New starting compound: CDP => dCDP. dCDP + Thioredoxin disulfide + H2O <=> Thioredoxin + CDP (R02024, EC 1.17.4.1). Catalysed by ribonucleoside-diphosphate reductase subunit M1: RRM1; ribonucleoside-diphosphate reductase subunit M2: 136125897, RRM2, RRM2B.
Step 6: dCDP <=> dCTP. ATP + dCDP <=> ADP + dCTP (R02326, EC 2.7.4.6). Catalysed by nucleoside-diphosphate kinase: NME6, NME4, NME3, 136138153, NME1, NME7; adenylate/nucleoside-diphosphate kinase: AK9.
Step 7: New starting compound: UDP <=> dUDP. dUDP + Thioredoxin disulfide + H2O <=> Thioredoxin + UDP (R02018, EC 1.17.4.1). Catalysed by ribonucleoside-diphosphate reductase subunit M1: RRM1; ribonucleoside-diphosphate reductase subunit M2: 136125897, RRM2, RRM2B.
Step 8: dUDP <=> dUTP. ATP + dUDP <=> ADP + dUTP (R02331, EC 2.7.4.6). Catalysed by nucleoside-diphosphate kinase: NME6, NME4, NME3, 136138153, NME1, NME7; adenylate/nucleoside-diphosphate kinase: AK9.

## Adenine ribonucleotide degradation, AMP => Urate (module M00958, complete in this genome)
Step 1: AMP => IMP. AMP + H2O <=> IMP + Ammonia (R00181, EC 3.5.4.6). Catalysed by AMP deaminase: AMPD2 (136117909), AMPD1 (136118768), AMPD3 (136126333).
Step 2: IMP => Inosine. IMP + H2O <=> Inosine + Orthophosphate (R01126, EC 3.1.3.5). Catalysed by 5'-nucleotidase: NT5C1A (136124632), NT5C1B (136133654), NT5DC4 (136134160), NT5C2 (136135884), NT5C (136138393), NT5M (136139198); 5'-nucleotidase: NT5E (136131810).
Step 3: From the substrate of step 1: AMP => Adenosine. AMP + H2O <=> Adenosine + Orthophosphate (R00183, EC 3.1.3.5). Catalysed by 5'-nucleotidase: NT5C1A, NT5C1B, NT5DC4, NT5C2, NT5C, NT5M; 5'-nucleotidase: NT5E.
Step 4: Adenosine => Inosine. Adenosine + H2O <=> Inosine + Ammonia (R01560, EC 3.5.4.4). Catalysed by adenosine deaminase: ADA (136134737); adenosine deaminase CECR1: ADA2 (136131105).
Step 5: Inosine <=> Hypoxanthine. Inosine + Orthophosphate <=> Hypoxanthine + alpha-D-Ribose 1-phosphate (R01863, EC 2.4.2.1). Catalysed by purine-nucleoside phosphorylase: PNP (136118297).
Step 6: Hypoxanthine => Xanthine. Hypoxanthine + NAD+ + H2O <=> Xanthine + NADH + H+ (R01768, EC 1.17.1.4). Catalysed by xanthine dehydrogenase/oxidase: XDH (136133424). Alternatively: Hypoxanthine + Oxygen + H2O <=> Xanthine + Hydrogen peroxide (R01769, EC 1.17.3.2). Catalysed by xanthine dehydrogenase/oxidase: XDH.
Step 7: Xanthine => Urate. Xanthine + NAD+ + H2O <=> Urate + NADH + H+ (R02103, EC 1.17.1.4). Catalysed by xanthine dehydrogenase/oxidase: XDH. Alternatively: Xanthine + H2O + Oxygen <=> Urate + Hydrogen peroxide (R02107, EC 1.17.3.2). Catalysed by xanthine dehydrogenase/oxidase: XDH.

## Adenine ribonucleotide biosynthesis, IMP => ADP,ATP (module M00049, complete in this genome)
Step 1: IMP => N6-(1,2-Dicarboxyethyl)-AMP. GTP + IMP + L-Aspartate <=> GDP + Orthophosphate + N6-(1,2-Dicarboxyethyl)-AMP (R01135, EC 6.3.4.4). Catalysed by adenylosuccinate synthase: ADSS1 (136117994), ADSS2 (136119114).
Step 2: N6-(1,2-Dicarboxyethyl)-AMP => AMP. N6-(1,2-Dicarboxyethyl)-AMP <=> Fumarate + AMP (R01083, EC 4.3.2.2). Catalysed by adenylosuccinate lyase: ADSL (136131603).
Step 3: AMP <=> ADP. ATP + AMP <=> 2 ADP (R00127, EC 2.7.4.3). Catalysed by adenylate kinase: AK7 (136118757), 136120433, AK5 (136120997), AK2 (136121259), AK4 (136123096), AK1 (136124378), AK8 (136124564); adenylate kinase: AK6 (136120081), 136125044; adenylate/nucleoside-diphosphate kinase: AK9. Alternatively: Nucleoside triphosphate + AMP <=> NDP + ADP (R00333, EC 2.7.4.10). Catalysed by nucleoside-triphosphate--adenylate kinase: AK3 (136124356).
Step 4: ADP <=> ATP. ATP + NDP <=> ADP + Nucleoside triphosphate (R00331, EC 2.7.4.6). Catalysed by nucleoside-diphosphate kinase: NME6, NME4, NME3, 136138153, NME1, NME7; adenylate/nucleoside-diphosphate kinase: AK9.

## Guanine ribonucleotide biosynthesis, IMP => GDP,GTP (module M00050, complete in this genome)
Step 1: IMP => Xanthosine 5'-phosphate. IMP + NAD+ + H2O <=> Xanthosine 5'-phosphate + NADH + H+ (R01130, EC 1.1.1.205). Catalysed by IMP dehydrogenase: 136122038, IMPDH1 (136127808), IMPDH2 (136128736).
Step 2: Xanthosine 5'-phosphate => GMP. ATP + Xanthosine 5'-phosphate + Ammonia <=> AMP + Diphosphate + GMP (R01230, EC 6.3.5.2). Catalysed by GMP synthase (glutamine-hydrolysing): GMPS (136122251), 136129624. Alternatively: ATP + Xanthosine 5'-phosphate + L-Glutamine + H2O <=> AMP + Diphosphate + GMP + L-Glutamate (R01231, EC 6.3.5.2). Catalysed by GMP synthase (glutamine-hydrolysing): GMPS, 136129624.
Step 3: GMP <=> GDP. ATP + GMP <=> ADP + GDP (R00332, EC 2.7.4.8). Catalysed by guanylate kinase: GUK1 (136120939).
Step 4: GDP <=> GTP. ATP + GDP <=> ADP + GTP (R00330, EC 2.7.4.6). Catalysed by nucleoside-diphosphate kinase: NME6, NME4, NME3, 136138153, NME1, NME7; adenylate/nucleoside-diphosphate kinase: AK9.

## Pyrimidine ribonucleotide biosynthesis, UMP => UDP/UTP,CDP/CTP (module M00052, complete in this genome)
Step 1: UMP <=> UDP. ATP + UMP <=> ADP + UDP (R00158, EC 2.7.4.14). Catalysed by UMP-CMP kinase: CMPK1 (136127433).
Step 2: UDP <=> UTP. ATP + UDP <=> ADP + UTP (R00156, EC 2.7.4.6). Catalysed by nucleoside-diphosphate kinase: NME6, NME4, NME3, 136138153, NME1, NME7; adenylate/nucleoside-diphosphate kinase: AK9.
Step 3: UTP => CTP. ATP + UTP + Ammonia <=> ADP + Orthophosphate + CTP (R00571, EC 6.3.4.2). Catalysed by CTP synthase: CTPS1 (136120505), CTPS2 (136142342). Alternatively: ATP + UTP + L-Glutamine + H2O <=> ADP + Orthophosphate + CTP + L-Glutamate (R00573, EC 6.3.4.2). Catalysed by CTP synthase: CTPS1, CTPS2.
Step 4: CTP <=> CDP. ATP + CDP <=> ADP + CTP (R00570, EC 2.7.4.6). Catalysed by nucleoside-diphosphate kinase: NME6, NME4, NME3, 136138153, NME1, NME7; adenylate/nucleoside-diphosphate kinase: AK9.

## Pyrimidine deoxyribonucleotide biosynthesis, UDP => dTTP (module M00938, complete in this genome)
Step 1: UDP <=> dUDP. Reaction R02018 (RRM1, 136125897, RRM2, RRM2B), as in step 7 of module M00053.
Step 2: dUDP <=> dUTP. Reaction R02331 (NME6, NME4, NME3, 136138153, NME1, NME7, AK9), as in step 8 of module M00053.
Step 3: dUTP => dUMP. Reaction R02100.
Step 4: dUMP => dTMP. dUMP + 5,10-Methylenetetrahydrofolate <=> Dihydrofolate + dTMP (R02101, EC 2.1.1.45). Catalysed by thymidylate synthase: TYMS (136132953).
Step 5: dTMP => dTDP. ATP + dTMP <=> ADP + dTDP (R02094, EC 2.7.4.9). Catalysed by dTMP kinase: DTYMK (136125813).
Step 6: dTDP <=> dTTP. ATP + dTDP <=> ADP + dTTP (R02093, EC 2.7.4.6). Catalysed by nucleoside-diphosphate kinase: NME6, NME4, NME3, 136138153, NME1, NME7; adenylate/nucleoside-diphosphate kinase: AK9.

## Guanine ribonucleotide degradation, GMP => Urate (module M00959, complete in this genome)
Step 1: GMP => Guanosine. GMP + H2O <=> Guanosine + Orthophosphate (R01227, EC 3.1.3.5). Catalysed by 5'-nucleotidase: NT5C1A, NT5C1B, NT5DC4, NT5C2, NT5C, NT5M; 5'-nucleotidase: NT5E.
Step 2: Guanosine <=> Guanine. Guanosine + Orthophosphate <=> Guanine + alpha-D-Ribose 1-phosphate (R02147, EC 2.4.2.1). Catalysed by purine-nucleoside phosphorylase: PNP.
Step 3: Guanine => Xanthine. Guanine + H2O <=> Xanthine + Ammonia (R01676, EC 3.5.4.3). Catalysed by guanine deaminase: GDA (136124285).
Step 4: Xanthine => Urate. Reaction R02103 (XDH), as in step 7 of module M00958. Alternatively: Reaction R02107 (XDH), as in step 7 of module M00958.

## Further reactions
* ADP => AMP. ADP + H2O <=> AMP + Orthophosphate (R00122, EC 3.6.1.5). Catalysed by apyrase: ENTPD8 (136124395), ENTPD3 (136129369), ENTPD1 (136135939).
* Adenine <=> AMP. AMP + Diphosphate <=> Adenine + 5-Phospho-alpha-D-ribose 1-diphosphate (R00190, EC 2.4.2.7). Catalysed by adenine phosphoribosyltransferase: APRT (136141519).
* Hypoxanthine => IMP. IMP + Diphosphate <=> Hypoxanthine + 5-Phospho-alpha-D-ribose 1-diphosphate (R01132, EC 2.4.2.8). Catalysed by hypoxanthine phosphoribosyltransferase: 136125510, HPRT1 (136142900).
* GDP => GMP. GDP + H2O <=> GMP + Orthophosphate (R00328, EC 3.6.1.5, 3.6.1.6). Catalysed by apyrase: ENTPD8, ENTPD3, ENTPD1; ectonucleoside triphosphate diphosphohydrolase 5/6: ENTPD6 (136135364), ENTPD5 (136142799); soluble calcium-activated nucleotidase 1: CANT1 (136138594); ectonucleoside triphosphate diphosphohydrolase 4: ENTPD4 (136124371).
* GMP => IMP. IMP + Ammonia + NADP+ <=> GMP + NADPH + H+ (R01134, EC 1.7.1.7). Catalysed by GMP reductase: GMPR2 (136118154), GMPR (136129153).
* Deoxyguanosine => dGMP. ATP + Deoxyguanosine <=> ADP + dGMP (R01967, EC 2.7.1.113). Catalysed by deoxycitidine/deoxyadenosine/deoxyguanosine kinase: DCK (136123472); deoxyguanosine kinase: DGUOK (136133781).
* dGMP => Deoxyguanosine. dGMP + H2O <=> Deoxyguanosine + Orthophosphate (R01968, EC 3.1.3.5, 3.1.3.89). Catalysed by 5'-nucleotidase: NT5C1A, NT5C1B, NT5DC4, NT5C2, NT5C, NT5M; 5'-deoxynucleotidase: HDDC2 (136132137); 5'-nucleotidase: NT5E.
* Deoxyguanosine <=> Guanine. Deoxyguanosine + Orthophosphate <=> Guanine + 2-Deoxy-D-ribose 1-phosphate (R01969, EC 2.4.2.1). Catalysed by purine-nucleoside phosphorylase: PNP.
* Guanine => GMP. GMP + Diphosphate <=> Guanine + 5-Phospho-alpha-D-ribose 1-diphosphate (R01229, EC 2.4.2.8). Catalysed by hypoxanthine phosphoribosyltransferase: 136125510, HPRT1.
* dGMP <=> dGDP. ATP + dGMP <=> ADP + dGDP (R02090, EC 2.7.4.8). Catalysed by guanylate kinase: GUK1.
* CDP => CMP. CDP + H2O <=> CMP + Orthophosphate (R00514, EC 3.6.1.5). Catalysed by apyrase: ENTPD8, ENTPD3, ENTPD1.
* UMP => Uridine. UMP + H2O <=> Uridine + Orthophosphate (R00963, EC 3.1.3.5). Catalysed by 5'-nucleotidase: NT5C1A, NT5C1B, NT5DC4, NT5C2, NT5C, NT5M; 5'-nucleotidase: NT5E.
* Uridine => UMP. ATP + Uridine <=> ADP + UMP (R00964, EC 2.7.1.48). Catalysed by uridine kinase: UCK1 (136124252), UCK2 (136128465), UCKL1 (136134546).
* Uridine => UMP. GTP + Uridine <=> GDP + UMP (R00968, EC 2.7.1.48). Catalysed by uridine kinase: UCK1, UCK2, UCKL1.
* Uridine <=> Uracil. Uridine + Orthophosphate <=> Uracil + alpha-D-Ribose 1-phosphate (R01876, EC 2.4.2.3). Catalysed by uridine phosphorylase: UPP2 (136125986), UPP1 (136128277).
* CMP => Cytidine. CMP + H2O <=> Cytidine + Orthophosphate (R00511, EC 3.1.3.5). Catalysed by 5'-nucleotidase: NT5C1A, NT5C1B, NT5DC4, NT5C2, NT5C, NT5M; 5'-nucleotidase: NT5E.
* Cytidine => CMP. ATP + Cytidine <=> ADP + CMP (R00513, EC 2.7.1.48). Catalysed by uridine kinase: UCK1, UCK2, UCKL1.
* CMP <=> CDP. ATP + CMP <=> ADP + CDP (R00512, EC 2.7.4.14). Catalysed by UMP-CMP kinase: CMPK1.
* Cytidine => CMP. GTP + Cytidine <=> GDP + CMP (R00517, EC 2.7.1.48). Catalysed by uridine kinase: UCK1, UCK2, UCKL1.
* Cytidine => Uridine. Cytidine + H2O <=> Uridine + Ammonia (R01878, EC 3.5.4.5). Catalysed by cytidine deaminase: CDA (136125109).
* dCTP => dCMP. dCTP + H2O <=> dCMP + Diphosphate (R01668, EC 3.6.1.12). Catalysed by dCTP diphosphatase: DCTPP1 (136135484).
* dCMP => dUMP. dCMP + H2O <=> dUMP + Ammonia (R01663, EC 3.5.4.12). Catalysed by dCMP deaminase: DCTD (136141811).
* dUMP => dUDP. ATP + dUMP <=> ADP + dUDP (R02098, EC 2.7.4.9). Catalysed by dTMP kinase: DTYMK.
* dUMP => Deoxyuridine. dUMP + H2O <=> Deoxyuridine + Orthophosphate (R02102, EC 3.1.3.5, 3.1.3.89). Catalysed by 5'-nucleotidase: NT5C1A, NT5C1B, NT5DC4, NT5C2, NT5C, NT5M; 5'-deoxynucleotidase: HDDC2; 5'-nucleotidase: NT5E.
* Deoxyuridine => dUMP. ATP + Deoxyuridine <=> ADP + dUMP (R02099, EC 2.7.1.21). Catalysed by thymidine kinase: TK1 (136138382), TK2 (136140517).
* dCMP => Deoxycytidine. dCMP + H2O <=> Deoxycytidine + Orthophosphate (R01664, EC 3.1.3.5, 3.1.3.89). Catalysed by 5'-nucleotidase: NT5C1A, NT5C1B, NT5DC4, NT5C2, NT5C, NT5M; 5'-deoxynucleotidase: HDDC2; 5'-nucleotidase: NT5E.
* Deoxycytidine => dCMP. ATP + Deoxycytidine <=> ADP + dCMP (R01666, EC 2.7.1.74). Catalysed by deoxycitidine/deoxyadenosine/deoxyguanosine kinase: DCK.
* dCMP <=> dCDP. ATP + dCMP <=> ADP + dCDP (R01665, EC 2.7.4.14). Catalysed by UMP-CMP kinase: CMPK1.
* Deoxycytidine => Deoxyuridine. Deoxycytidine + H2O <=> Deoxyuridine + Ammonia (R02485, EC 3.5.4.5). Catalysed by cytidine deaminase: CDA.
* dTMP => Thymidine. dTMP + H2O <=> Thymidine + Orthophosphate (R01569, EC 3.1.3.5, 3.1.3.89). Catalysed by 5'-nucleotidase: NT5C1A, NT5C1B, NT5DC4, NT5C2, NT5C, NT5M; 5'-deoxynucleotidase: HDDC2; 5'-nucleotidase: NT5E.
* Thymidine => dTMP. ATP + Thymidine <=> ADP + dTMP (R01567, EC 2.7.1.21). Catalysed by thymidine kinase: TK1, TK2.
* dTDP => dTMP. dTDP + H2O <=> dTMP + Orthophosphate (R02092, EC 3.6.1.5). Catalysed by apyrase: ENTPD8, ENTPD3, ENTPD1.
* dTTP => dTDP. dTTP + H2O <=> dTDP + Orthophosphate (R02095, EC 3.6.1.5). Catalysed by apyrase: ENTPD8, ENTPD3, ENTPD1.
* dTTP => dTMP. dTTP + H2O <=> dTMP + Diphosphate (R11323, EC 3.6.1.9, 3.6.1.-). Catalysed by ectonucleotide pyrophosphatase/phosphodiesterase family member 1/3: ENPP3 (136131755), ENPP1 (136131845); putative bifunctional nucleoside triphosphate pyrophosphatase / methyltransferase: 136142635.
* Adenosine <=> AMP. ATP + Adenosine <=> ADP + AMP (R00185, EC 2.7.1.20). Catalysed by adenosine kinase: ADK (136135907).
* Adenosine <=> Adenine. Adenosine + Orthophosphate <=> Adenine + alpha-D-Ribose 1-phosphate (R01561, EC 2.4.2.1). Catalysed by purine-nucleoside phosphorylase: PNP.
* Xanthine => Xanthosine 5'-phosphate. Xanthosine 5'-phosphate + Diphosphate <=> Xanthine + 5-Phospho-alpha-D-ribose 1-diphosphate (R02142, EC 2.4.2.8). Catalysed by hypoxanthine phosphoribosyltransferase: 136125510, HPRT1.
* Xanthosine 5'-phosphate => Xanthosine. Xanthosine 5'-phosphate + H2O <=> Xanthosine + Orthophosphate (R02719, EC 3.1.3.5). Catalysed by 5'-nucleotidase: NT5C1A, NT5C1B, NT5DC4, NT5C2, NT5C, NT5M; 5'-nucleotidase: NT5E.
* Xanthosine <=> Xanthine. Xanthosine + Orthophosphate <=> Xanthine + alpha-D-Ribose 1-phosphate (R02297, EC 2.4.2.1). Catalysed by purine-nucleoside phosphorylase: PNP.
* ATP => ADP. ATP + H2O <=> ADP + Orthophosphate (R00086, EC 3.6.1.15, 3.6.1.5, 3.6.1.-). Catalysed by adenosinetriphosphatase: ENTPD2 (136124328); apyrase: ENTPD8, ENTPD3, ENTPD1; nucleoside-triphosphatase: NTPCR (136136512).
* ATP => AMP. ATP + H2O <=> AMP + Diphosphate (R00087, EC 3.6.1.9). Catalysed by ectonucleotide pyrophosphatase/phosphodiesterase family member 1/3: ENPP3, ENPP1.
* GTP => GDP. GTP + H2O <=> GDP + Orthophosphate (R00335, EC 3.6.1.5). Catalysed by apyrase: ENTPD8, ENTPD3, ENTPD1.
* GTP => GMP. GTP + H2O <=> GMP + Diphosphate (R00426, EC 3.6.1.9). Catalysed by ectonucleotide pyrophosphatase/phosphodiesterase family member 1/3: ENPP3, ENPP1.
* UTP => UDP. UTP + H2O <=> UDP + Orthophosphate (R00159, EC 3.6.1.5). Catalysed by apyrase: ENTPD8, ENTPD3, ENTPD1.
* UTP => UMP. UTP + H2O <=> UMP + Diphosphate (R00662, EC 3.6.1.9, 3.6.1.-). Catalysed by ectonucleotide pyrophosphatase/phosphodiesterase family member 1/3: ENPP3, ENPP1; putative bifunctional nucleoside triphosphate pyrophosphatase / methyltransferase: 136142635.
* CTP => CMP. CTP + H2O <=> CMP + Diphosphate (R00515, EC 3.6.1.9, 3.6.1.-). Catalysed by ectonucleotide pyrophosphatase/phosphodiesterase family member 1/3: ENPP3, ENPP1; putative bifunctional nucleoside triphosphate pyrophosphatase / methyltransferase: 136142635.
* CTP => CDP. CTP + H2O <=> CDP + Orthophosphate (R00569, EC 3.6.1.5). Catalysed by apyrase: ENTPD8, ENTPD3, ENTPD1.
* XTP => Xanthosine 5'-phosphate. XTP + H2O <=> Xanthosine 5'-phosphate + Diphosphate (R02720, EC 3.6.1.66). Catalysed by XTP/dITP diphosphohydrolase: ITPA (136134862).
* dIDP <=> dITP. ATP + dIDP <=> ADP + dITP (R03530, EC 2.7.4.6). Catalysed by nucleoside-diphosphate kinase: NME6, NME4, NME3, 136138153, NME1, NME7; adenylate/nucleoside-diphosphate kinase: AK9.
* dITP => 2'-Deoxyinosine 5'-phosphate. dITP + H2O <=> 2'-Deoxyinosine 5'-phosphate + Diphosphate (R03531, EC 3.6.1.66). Catalysed by XTP/dITP diphosphohydrolase: ITPA.
* 2'-Deoxyinosine 5'-phosphate => Deoxyinosine. 2'-Deoxyinosine 5'-phosphate + H2O <=> Deoxyinosine + Orthophosphate (R12958, EC 3.1.3.5, 3.1.3.89). Catalysed by 5'-nucleotidase: NT5C1A, NT5C1B, NT5DC4, NT5C2, NT5C, NT5M; 5'-deoxynucleotidase: HDDC2; 5'-nucleotidase: NT5E.
* Deoxyinosine <=> Hypoxanthine. Deoxyinosine + Orthophosphate <=> Hypoxanthine + 2-Deoxy-D-ribose 1-phosphate (R02748, EC 2.4.2.1). Catalysed by purine-nucleoside phosphorylase: PNP.
* dIDP => 2'-Deoxyinosine 5'-phosphate. dIDP + H2O <=> 2'-Deoxyinosine 5'-phosphate + Orthophosphate (R10235, EC 3.6.1.64). Catalysed by U8 snoRNA-decapping enzyme: NUDT16 (136122434).
* ITP => IDP. ITP + H2O <=> IDP + Orthophosphate (R00719, EC 3.6.1.5). Catalysed by apyrase: ENTPD8, ENTPD3, ENTPD1.
* IDP <=> ITP. ATP + IDP <=> ADP + ITP (R00722, EC 2.7.4.6). Catalysed by nucleoside-diphosphate kinase: NME6, NME4, NME3, 136138153, NME1, NME7; adenylate/nucleoside-diphosphate kinase: AK9.
* IDP => IMP. IDP + H2O <=> IMP + Orthophosphate (R00961, EC 3.6.1.5, 3.6.1.6, 3.6.1.64). Catalysed by apyrase: ENTPD8, ENTPD3, ENTPD1; ectonucleoside triphosphate diphosphohydrolase 5/6: ENTPD6, ENTPD5; soluble calcium-activated nucleotidase 1: CANT1; ectonucleoside triphosphate diphosphohydrolase 4: ENTPD4; U8 snoRNA-decapping enzyme: NUDT16.
* dAMP <=> dADP. ATP + dAMP <=> ADP + dADP (R01547, EC 2.7.4.3). Catalysed by adenylate kinase: AK7, 136120433, AK5, AK2, AK4, AK1, AK8; adenylate kinase: AK6, 136125044; adenylate/nucleoside-diphosphate kinase: AK9.
* dAMP => Deoxyadenosine. dAMP + H2O <=> Deoxyadenosine + Orthophosphate (R02088, EC 3.1.3.5, 3.1.3.89). Catalysed by 5'-nucleotidase: NT5C1A, NT5C1B, NT5DC4, NT5C2, NT5C, NT5M; 5'-deoxynucleotidase: HDDC2; 5'-nucleotidase: NT5E.
* Deoxyadenosine => dAMP. ATP + Deoxyadenosine <=> ADP + dAMP (R02089, EC 2.7.1.76). Catalysed by deoxycitidine/deoxyadenosine/deoxyguanosine kinase: DCK.
* Deoxyadenosine => Deoxyinosine. Deoxyadenosine + H2O <=> Deoxyinosine + Ammonia (R02556, EC 3.5.4.4). Catalysed by adenosine deaminase: ADA; adenosine deaminase CECR1: ADA2.
* Deoxyadenosine <=> Adenine. Deoxyadenosine + Orthophosphate <=> Adenine + 2-Deoxy-D-ribose 1-phosphate (R02557, EC 2.4.2.1). Catalysed by purine-nucleoside phosphorylase: PNP.

## Modules complete in this genome
* Adenine ribonucleotide biosynthesis, IMP => ADP,ATP (M00049)
* Guanine ribonucleotide biosynthesis, IMP => GDP,GTP (M00050)
* Pyrimidine ribonucleotide biosynthesis, UMP => UDP/UTP,CDP/CTP (M00052)
* Deoxyribonucleotide biosynthesis, ADP/GDP/CDP/UDP => dATP/dGTP/dCTP/dUTP (M00053)
* Pyrimidine deoxyribonucleotide biosynthesis, UDP => dTTP (M00938)
* Guanine ribonucleotide degradation, GMP => Urate (M00959)
* Adenine ribonucleotide degradation, AMP => Urate (M00958)
